Ascorbate and aldarate metabolism in Escherichia coli EC1863
Subsystem of AGORA2 Escherichia coli EC1863, a genome-scale metabolic model of Escherichia coli EC1863, version 2.01. It holds 8 reactions and 13 genes.

reaction | equation | compartment | EC | gene rule | PMID
2-Dehydro-3-deoxy-L-arabinonate hydro-lyase | 2-Dehydro-3-deoxy-L-pentonate → 2,5-Dioxopentanoate + H2O | cytosol | 4.2.1.43 | WP_000048190.1 or ECEC1863_RS13530 or ECEC1863_RS13620 or WP_000169624.1 | -
L-ascorbate 6-phosphate lactonase | L-ascorbate-6-phosphate + H2O → 3-keto-L-gulonate-6-phosphate + H+ | cytosol | 3.1.1.- | ECEC1863_RS02205 | -
galactarate dehydratase | D-Galactarate → 5-Dehydro-4-deoxy-D-glucarate + H2O | cytosol | 4.2.1.42 | ECEC1863_RS07810 or (WP_001226597.1 or ECEC1863_RS04310) | -
5-dehydro-4-deoxyglucarate aldolase | 5-Dehydro-4-deoxy-D-glucarate → 2-Hydroxy-3-oxopropanoate + Pyruvate | cytosol | 4.1.2.20 | ECEC1863_RS07820 | -
2-dehydro-3-deoxyglucarate aldolase (EC 4.1.2.20) | 2-Hydroxy-3-oxopropanoate + Pyruvate ⇌ 2-Dehydro-3-deoxy-D-glucarate | cytosol | 4.1.2.20 | ECEC1863_RS07820 | -
glucarate dehydratase | D-glucarate(2-) → 5-Dehydro-4-deoxy-D-glucarate + H2O | cytosol | 4.2.1.40 | ECEC1863_RS09520 or WP_000250627.1 or WP_000098255.1 | -
D-glucarate hydro-lyase | D-glucarate(2-) → 2-Dehydro-3-deoxy-D-glucarate + H2O | cytosol | 4.2.1.40 | WP_000250627.1 or ECEC1863_RS09520 or WP_000098255.1 | -
L-Gulono-1,4-lactone lactonohydrolase | L-gulono-1,4-lactone + H2O ⇌ L-gulonate + H+ | cytosol | - | WP_000635546.1 | -